# Cardiolipin Biosynthesis CL(14:0/14:0/18:2(9Z,12Z)/20:0) (SMP0096264, PW097287)

Organism: Drosophila melanogaster
Category: Metabolic

## Description
Cardiolipin (CL) is an important component of the inner mitochondrial membrane where it constitutes about 20% of the total lipid composition. It is essential for the optimal function of numerous enzymes that are involved in mitochondrial energy metabolism (Wikipedia). Cardiolipin biosynthesis occurs mainly in the mitochondria, but there also exists an alternative synthesis route for CDP-diacylglycerol that takes place in the endoplasmic reticulum. This second route may supplement this pathway. All membrane-localized enzymes are coloured dark green in the image. First, dihydroxyacetone phosphate (or glycerone phosphate) from glycolysis is used by the cytosolic enzyme glycerol-3-phosphate dehydrogenase [NAD(+)] to synthesize sn-glycerol 3-phosphate. Second, the mitochondrial outer membrane enzyme glycerol-3-phosphate acyltransferase esterifies an acyl-group to the sn-1 position of sn-glycerol 3-phosphate to form 1-acyl-sn-glycerol 3-phosphate (lysophosphatidic acid or LPA). Third, the enzyme 1-acyl-sn-glycerol-3-phosphate acyltransferase converts LPA into phosphatidic acid (PA or 1,2-diacyl-sn-glycerol 3-phosphate) by esterifying an acyl-group to the sn-2 position of the glycerol backbone. PA is then transferred to the inner mitochondrial membrane to continue cardiolipin synthesis. Fourth, magnesium-dependent phosphatidate cytidylyltransferase catalyzes the conversion of PA into CDP-diacylglycerol. Fifth, CDP-diacylglycerol--glycerol-3-phosphate 3-phosphatidyltransferase synthesizes phosphatidylglycerophosphate (PGP). Sixth, phosphatidylglycerophosphatase and protein-tyrosine phosphatase dephosphorylates PGP to form phosphatidylglycerol (PG). Last, cardiolipin synthase catalyzes the synthesis of cardiolipin by transferring a phosphatidyl group from a second CDP-diacylglycerol to PG. It requires a divalent metal cation cofactor.

## Steps
1. NADH + Dihydroxyacetone phosphate + Hydrogen Ion => NAD + Glycerol 3-phosphate; catalyst: Glycerol-3-phosphate dehydrogenase [NAD(+)], cytoplasmic (Gpdh)
2. Tetradecanoyl-CoA + Glycerol 3-phosphate => Coenzyme A + LPA(14:0/0:0); catalyst: BcDNA.GH07066 (mino)
3. LPA(14:0/0:0) + Tetradecanoyl-CoA => Coenzyme A + PA(14:0/14:0); catalyst: 1-acyl-sn-glycerol-3-phosphate acyltransferase (Agpat1)
4. Transport: PA(14:0/14:0) [Mitochondrial Outer Membrane] => PA(14:0/14:0) [Mitochondrial Inner Membrane]
5. PA(14:0/14:0) + Cytidine triphosphate => CDP-DG(14:0/14:0) + Pyrophosphate; catalyst: Phosphatidate cytidylyltransferase (CdsA-RA); EC 2.7.7.41
6. CDP-DG(14:0/14:0) + Glycerol 3-phosphate => Cytidine monophosphate + PGP(14:0/14:0); catalyst: CDP-diacylglycerol--glycerol-3-phosphate 3-phosphatidyltransferase (PL D); EC 2.7.8.5
7. Water + PGP(14:0/14:0) => PG(14:0/14:0) + Phosphate; catalyst: Phosphatidylglycerophosphatase and protein-tyrosine phosphatase 1 (PTPMT1)
8. PG(14:0/14:0) + CDP-DG(18:2(9Z,12Z)/20:0) => Cytidine monophosphate + CL(14:0/14:0/18:2(9Z,12Z)/20:0); catalyst: Probable cardiolipin synthase (CMP-forming) (CLS)

## Linked pathways
Glycolysis via Dihydroxyacetone phosphate

## Proteins
Phosphatidate cytidylyltransferase (CdsA-RA, B6IDT4); BcDNA.GH07066 (mino, Q9Y137); 1-acyl-sn-glycerol-3-phosphate acyltransferase (Agpat1, Q9VYJ4); Glycerol-3-phosphate dehydrogenase [NAD(+)], cytoplasmic (Gpdh, Q9VML0); CDP-diacylglycerol--glycerol-3-phosphate 3-phosphatidyltransferase (PL D, Q9VE36); Phosphatidylglycerophosphatase and protein-tyrosine phosphatase 1 (PTPMT1, Q9VCI6); Probable cardiolipin synthase (CMP-forming) (CLS, Q9VBN4)

## Metabolites
CDP-DG(14:0/14:0); CDP-DG(18:2(9Z,12Z)/20:0); CL(14:0/14:0/18:2(9Z,12Z)/20:0); Coenzyme A; Cytidine monophosphate; Cytidine triphosphate; Dihydroxyacetone phosphate; Glycerol 3-phosphate; Hydrogen Ion; LPA(14:0/0:0); NAD; NADH; PA(14:0/14:0); PG(14:0/14:0); PGP(14:0/14:0); Phosphate; Pyrophosphate; Tetradecanoyl-CoA; Water